One subsystem of Model Exported from COBRA Toolbox (hongzhonglu/yeast_GEM_multi_omics_analysis), a genome-scale metabolic model of Saccharomyces cerevisiae S288C: 107 reactions and 15 genes.

reaction | equation | compartment | EC | gene rule | PMID
4PP-IP5 depyrophosphorylation to IP6 | 4-diphospho-1D-myo-inositol pentakisphosphate + H2O → H+ + myo-inositol hexakisphosphate + phosphate | cytoplasm | - | VIP1 or DDP1 | -
5-diphosphoinositol-1,2,3,4,6-pentakisphosphate diphosphohydrolase | 5-diphospho-1D-myo-inositol pentakisphosphate + H2O → H+ + myo-inositol hexakisphosphate + phosphate | cytoplasm | - | DDP1 | -
5PP-IP5 pyrophosphorylation to 4,5-PP2-IP4 | 5-diphospho-1D-myo-inositol pentakisphosphate + 2 H+ + phosphate ⇌ 4,5-bis(diphospho)-1D-myo-inositol tetrakisphosphate + H2O | cytoplasm | - | VIP1 | -
5PP-IP5 pyrophosphorylation to 5,6-PP2-IP4 | 5-diphospho-1D-myo-inositol pentakisphosphate + 2 H+ + phosphate ⇌ 5,6-bis(diphospho)-1D-myo-inositol tetrakisphosphate + H2O | cytoplasm | - | VIP1 | -
diphosphoinositol-1,3,4,6-tetrakisphosphate diphosphohydrolase | 5,6-bis(diphospho)-1D-myo-inositol tetrakisphosphate + 3 H2O → 3 H+ + myo-inositol 1,3,4,5,6-pentakisphosphate + 3 phosphate | cytoplasm | - | DDP1 | -
6PP-IP5 depyrophosphorylation to IP6 | 6-diphospho-1D-myo-inositol pentakisphosphate + H2O → H+ + myo-inositol hexakisphosphate + phosphate | cytoplasm | - | VIP1 or DDP1 | -
myo-inositol-1-phosphate synthase | D-glucose 6-phosphate → 1D-myo-inositol 1-phosphate | cytoplasm | - | INO1 | -
myo-inositol 1-phosphatase | 1D-myo-inositol 1-phosphate + H2O → myo-inositol + phosphate | cytoplasm | - | INM2 or INM1 | -
PI synthase (1-16:0, 2-16:1), ER membrane | CDP-diacylglycerol (1-16:0, 2-16:1) + myo-inositol → 2 H+ + CMP + 1-phosphatidyl-1D-myo-inositol (1-16:0, 2-16:1) | cytoplasm | - | PIS1 | -
PI synthase (1-16:1, 2-16:1), ER membrane | CDP-diacylglycerol (1-16:1, 2-16:1) + myo-inositol → 2 H+ + CMP + 1-phosphatidyl-1D-myo-inositol (1-16:1, 2-16:1) | cytoplasm | - | PIS1 | -
PI synthase (1-18:0, 2-16:1), ER membrane | CDP-diacylglycerol (1-18:0, 2-16:1) + myo-inositol → 2 H+ + CMP + 1-phosphatidyl-1D-myo-inositol (1-18:0, 2-16:1) | cytoplasm | - | PIS1 | -
PI synthase (1-18:1, 2-16:1), ER membrane | CDP-diacylglycerol (1-18:1, 2-16:1) + myo-inositol → 2 H+ + CMP + 1-phosphatidyl-1D-myo-inositol (1-18:1, 2-16:1) | cytoplasm | - | PIS1 | -
PI synthase (1-16:0, 2-18:1), ER membrane | CDP-diacylglycerol (1-16:0, 2-18:1) + myo-inositol → 2 H+ + CMP + 1-phosphatidyl-1D-myo-inositol (1-16:0, 2-18:1) | cytoplasm | - | PIS1 | -
PI synthase (1-16:1, 2-18:1), ER membrane | CDP-diacylglycerol (1-16:1, 2-18:1) + myo-inositol → 2 H+ + CMP + 1-phosphatidyl-1D-myo-inositol (1-16:1, 2-18:1) | cytoplasm | - | PIS1 | -
PI synthase (1-18:0, 2-18:1), ER membrane | CDP-diacylglycerol (1-18:0, 2-18:1) + myo-inositol → 2 H+ + CMP + 1-phosphatidyl-1D-myo-inositol (1-18:0, 2-18:1) | cytoplasm | - | PIS1 | -
PI synthase (1-18:1, 2-18:1), ER membrane | CDP-diacylglycerol (1-18:1, 2-18:1) + myo-inositol → 2 H+ + CMP + 1-phosphatidyl-1D-myo-inositol (1-18:1, 2-18:1) | cytoplasm | - | PIS1 | -
phosphatidylinositol 4-kinase (1-18:0, 2-16:1), nucleus | ATP + H+ + 1-phosphatidyl-1D-myo-inositol (1-18:0, 2-16:1) → ADP + 1-phosphatidyl-1D-myo-inositol 4-phosphate (1-18:0, 2-16:1) | cytoplasm | - | PIK1 | -
PI 4-P 5-kinase (1-18:0, 2-16:1), nucleus | ATP + H+ + 1-phosphatidyl-1D-myo-inositol 4-phosphate (1-18:0, 2-16:1) → ADP + 1-phosphatidyl-1D-myo-inositol 4,5-bisphosphate (1-18:0, 2-16:1) | cytoplasm | - | MSS4 | -
phosphatidylinositol 4-kinase (1-18:1, 2-18:1), nucleus | ATP + H+ + 1-phosphatidyl-1D-myo-inositol (1-18:1, 2-18:1) → ADP + 1-phosphatidyl-1D-myo-inositol 4-phosphate (1-18:1, 2-18:1) | cytoplasm | - | PIK1 | -
PI 4-P 5-kinase (1-18:1, 2-18:1), nucleus | ATP + H+ + 1-phosphatidyl-1D-myo-inositol 4-phosphate (1-18:1, 2-18:1) → ADP + 1-phosphatidyl-1D-myo-inositol 4,5-bisphosphate (1-18:1, 2-18:1) | cytoplasm | - | MSS4 | -
PI 4-P 5-kinase (1-16:0, 2-16:1), nucleus | ATP + H+ + 1-phosphatidyl-1D-myo-inositol 4-phosphate (1-16:0, 2-16:1) → ADP + 1-phosphatidyl-1D-myo-inositol 4,5-bisphosphate (1-16:0, 2-16:1) | cytoplasm | - | MSS4 | -
PI 4-P 5-kinase (1-16:1, 2-16:1), nucleus | ATP + H+ + 1-phosphatidyl-1D-myo-inositol 4-phosphate (1-16:1, 2-16:1) → ADP + 1-phosphatidyl-1D-myo-inositol 4,5-bisphosphate (1-16:1, 2-16:1) | cytoplasm | - | MSS4 | -
PI 4-P 5-kinase (1-18:1, 2-16:1), nucleus | ATP + H+ + 1-phosphatidyl-1D-myo-inositol 4-phosphate (1-18:1, 2-16:1) → ADP + 1-phosphatidyl-1D-myo-inositol 4,5-bisphosphate (1-18:1, 2-16:1) | cytoplasm | - | MSS4 | -
PI 4-P 5-kinase (1-16:0, 2-18:1), nucleus | ATP + H+ + 1-phosphatidyl-1D-myo-inositol 4-phosphate (1-16:0, 2-18:1) → ADP + 1-phosphatidyl-1D-myo-inositol 4,5-bisphosphate (1-16:0, 2-18:1) | cytoplasm | - | MSS4 | -
PI 4-P 5-kinase (1-16:1, 2-18:1), nucleus | ATP + H+ + 1-phosphatidyl-1D-myo-inositol 4-phosphate (1-16:1, 2-18:1) → ADP + 1-phosphatidyl-1D-myo-inositol 4,5-bisphosphate (1-16:1, 2-18:1) | cytoplasm | - | MSS4 | -
PI 4-P 5-kinase (1-18:0, 2-18:1), nucleus | ATP + H+ + 1-phosphatidyl-1D-myo-inositol 4-phosphate (1-18:0, 2-18:1) → ADP + 1-phosphatidyl-1D-myo-inositol 4,5-bisphosphate (1-18:0, 2-18:1) | cytoplasm | - | MSS4 | -
PI 3,5-P2 phosphatase (1-16:0, 2-16:1), cell envelope | H2O + 1-phosphatidyl-1D-myo-inositol 3,5-bisphosphate (1-16:0, 2-16:1) → 2 H+ + 1-phosphatidyl-1D-myo-inositol 3-phosphate (1-16:0, 2-16:1) + phosphate | cytoplasm | - | INP52 or INP53 | -
PI 3-P phosphatase (1-16:0, 2-16:1), cell envelope | H2O + 1-phosphatidyl-1D-myo-inositol 3-phosphate (1-16:0, 2-16:1) → 2 H+ + 1-phosphatidyl-1D-myo-inositol (1-16:0, 2-16:1) + phosphate | cytoplasm | - | INP52 or INP53 | -
PI 3,5-P2 phosphatase (1-16:1, 2-16:1), cell envelope | H2O + 1-phosphatidyl-1D-myo-inositol 3,5-bisphosphate (1-16:1, 2-16:1) → 2 H+ + phosphate + 1-phosphatidyl-1D-myo-inositol 3-phosphate (1-16:1, 2-16:1) | cytoplasm | - | INP52 or INP53 | -
PI 3-P phosphatase (1-16:1, 2-16:1), cell envelope | H2O + 1-phosphatidyl-1D-myo-inositol 3-phosphate (1-16:1, 2-16:1) → 2 H+ + 1-phosphatidyl-1D-myo-inositol (1-16:1, 2-16:1) + phosphate | cytoplasm | - | INP52 or INP53 | -
PI 3,5-P2 phosphatase (1-18:0, 2-16:1), cell envelope | H2O + 1-phosphatidyl-1D-myo-inositol 3,5-bisphosphate (1-18:0, 2-16:1) → 2 H+ + phosphate + 1-phosphatidyl-1D-myo-inositol 3-phosphate (1-18:0, 2-16:1) | cytoplasm | - | INP52 or INP53 | -
PI 3-P phosphatase (1-18:0, 2-16:1), cell envelope | H2O + 1-phosphatidyl-1D-myo-inositol 3-phosphate (1-18:0, 2-16:1) → 2 H+ + 1-phosphatidyl-1D-myo-inositol (1-18:0, 2-16:1) + phosphate | cytoplasm | - | INP52 or INP53 | -
PI 3,5-P2 phosphatase (1-18:1, 2-16:1), cell envelope | H2O + 1-phosphatidyl-1D-myo-inositol 3,5-bisphosphate (1-18:1, 2-16:1) → 2 H+ + phosphate + 1-phosphatidyl-1D-myo-inositol 3-phosphate (1-18:1, 2-16:1) | cytoplasm | - | INP52 or INP53 | -
PI 3-P phosphatase (1-18:1, 2-16:1), cell envelope | H2O + 1-phosphatidyl-1D-myo-inositol 3-phosphate (1-18:1, 2-16:1) → 2 H+ + 1-phosphatidyl-1D-myo-inositol (1-18:1, 2-16:1) + phosphate | cytoplasm | - | INP52 or INP53 | -
PI 3,5-P2 phosphatase (1-16:0, 2-18:1), cell envelope | H2O + 1-phosphatidyl-1D-myo-inositol 3,5-bisphosphate (1-16:0, 2-18:1) → 2 H+ + phosphate + 1-phosphatidyl-1D-myo-inositol 3-phosphate (1-16:0, 2-18:1) | cytoplasm | - | INP52 or INP53 | -
PI 3-P phosphatase (1-16:0, 2-18:1), cell envelope | H2O + 1-phosphatidyl-1D-myo-inositol 3-phosphate (1-16:0, 2-18:1) → 2 H+ + 1-phosphatidyl-1D-myo-inositol (1-16:0, 2-18:1) + phosphate | cytoplasm | - | INP52 or INP53 | -
PI 3,5-P2 phosphatase (1-16:1, 2-18:1), cell envelope | H2O + 1-phosphatidyl-1D-myo-inositol 3,5-bisphosphate (1-16:1, 2-18:1) → 2 H+ + phosphate + 1-phosphatidyl-1D-myo-inositol 3-phosphate (1-16:1, 2-18:1) | cytoplasm | - | INP52 or INP53 | -
PI 3-P phosphatase (1-16:1, 2-18:1), cell envelope | H2O + 1-phosphatidyl-1D-myo-inositol 3-phosphate (1-16:1, 2-18:1) → 2 H+ + 1-phosphatidyl-1D-myo-inositol (1-16:1, 2-18:1) + phosphate | cytoplasm | - | INP52 or INP53 | -
PI 3,5-P2 phosphatase (1-18:0, 2-18:1), cell envelope | H2O + 1-phosphatidyl-1D-myo-inositol 3,5-bisphosphate (1-18:0, 2-18:1) → 2 H+ + phosphate + 1-phosphatidyl-1D-myo-inositol 3-phosphate (1-18:0, 2-18:1) | cytoplasm | - | INP52 or INP53 | -
PI 3-P phosphatase (1-18:0, 2-18:1), cell envelope | H2O + 1-phosphatidyl-1D-myo-inositol 3-phosphate (1-18:0, 2-18:1) → 2 H+ + 1-phosphatidyl-1D-myo-inositol (1-18:0, 2-18:1) + phosphate | cytoplasm | - | INP52 or INP53 | -
phosphatidylinositol 4-kinase (1-18:0, 2-18:1), cell envelope | H+ + ATP + 1-phosphatidyl-1D-myo-inositol (1-18:0, 2-18:1) → ADP + 1-phosphatidyl-1D-myo-inositol 4-phosphate (1-18:0, 2-18:1) | cytoplasm | - | LSB6 or STT4 | -
PI 4-P 5-kinase (1-18:0, 2-18:1), cell envelope | H+ + ATP + 1-phosphatidyl-1D-myo-inositol 4-phosphate (1-18:0, 2-18:1) → ADP + 1-phosphatidyl-1D-myo-inositol 4,5-bisphosphate (1-18:0, 2-18:1) | cytoplasm | - | MSS4 | -
PI 4,5-P2 phosphatase (1-18:0, 2-18:1), cell envelope | 1-phosphatidyl-1D-myo-inositol 4,5-bisphosphate (1-18:0, 2-18:1) + H2O → 2 H+ + 1-phosphatidyl-1D-myo-inositol 4-phosphate (1-18:0, 2-18:1) + phosphate | cytoplasm | - | INP51 or INP52 or INP53 | -
PI 4-P phosphatase (1-18:0, 2-18:1), cell envelope | 1-phosphatidyl-1D-myo-inositol 4-phosphate (1-18:0, 2-18:1) + H2O → 2 H+ + 1-phosphatidyl-1D-myo-inositol (1-18:0, 2-18:1) + phosphate | cytoplasm | - | INP52 or INP53 | -
PI 3,5-P2 phosphatase (1-18:1, 2-18:1), cell envelope | H2O + 1-phosphatidyl-1D-myo-inositol 3,5-bisphosphate (1-18:1, 2-18:1) → 2 H+ + phosphate + 1-phosphatidyl-1D-myo-inositol 3-phosphate (1-18:1, 2-18:1) | cytoplasm | - | INP52 or INP53 | -
PI 3-P phosphatase (1-18:1, 2-18:1), cell envelope | H2O + 1-phosphatidyl-1D-myo-inositol 3-phosphate (1-18:1, 2-18:1) → 2 H+ + 1-phosphatidyl-1D-myo-inositol (1-18:1, 2-18:1) + phosphate | cytoplasm | - | INP52 or INP53 | -
PI 3,5-P2 phosphatase (1-16:0, 2-16:1), cytoplasm | H2O + 1-phosphatidyl-1D-myo-inositol 3,5-bisphosphate (1-16:0, 2-16:1) → 2 H+ + phosphate + 1-phosphatidyl-1D-myo-inositol 3-phosphate (1-16:0, 2-16:1) | cytoplasm | - | INP52 or INP53 | -
PI 3-P phosphatase (1-16:0, 2-16:1), cytoplasm | H2O + 1-phosphatidyl-1D-myo-inositol 3-phosphate (1-16:0, 2-16:1) → 2 H+ + phosphate + 1-phosphatidyl-1D-myo-inositol (1-16:0, 2-16:1) | cytoplasm | - | YMR1 or INP52 or INP53 | -
PI 3,5-P2 phosphatase (1-16:1, 2-16:1), cytoplasm | H2O + 1-phosphatidyl-1D-myo-inositol 3,5-bisphosphate (1-16:1, 2-16:1) → 2 H+ + phosphate + 1-phosphatidyl-1D-myo-inositol 3-phosphate (1-16:1, 2-16:1) | cytoplasm | - | INP52 or INP53 | -
PI 3-P phosphatase (1-16:1, 2-16:1), cytoplasm | H2O + 1-phosphatidyl-1D-myo-inositol 3-phosphate (1-16:1, 2-16:1) → 2 H+ + phosphate + 1-phosphatidyl-1D-myo-inositol (1-16:1, 2-16:1) | cytoplasm | - | YMR1 or INP52 or INP53 | -
PI 3,5-P2 phosphatase (1-18:0, 2-16:1), cytoplasm | H2O + 1-phosphatidyl-1D-myo-inositol 3,5-bisphosphate (1-18:0, 2-16:1) → 2 H+ + phosphate + 1-phosphatidyl-1D-myo-inositol 3-phosphate (1-18:0, 2-16:1) | cytoplasm | - | INP52 or INP53 | -
PI 3-P phosphatase (1-18:0, 2-16:1), cytoplasm | H2O + 1-phosphatidyl-1D-myo-inositol 3-phosphate (1-18:0, 2-16:1) → 2 H+ + phosphate + 1-phosphatidyl-1D-myo-inositol (1-18:0, 2-16:1) | cytoplasm | - | YMR1 or INP52 or INP53 | -
PI 3,5-P2 phosphatase (1-18:1, 2-16:1), cytoplasm | H2O + 1-phosphatidyl-1D-myo-inositol 3,5-bisphosphate (1-18:1, 2-16:1) → 2 H+ + phosphate + 1-phosphatidyl-1D-myo-inositol 3-phosphate (1-18:1, 2-16:1) | cytoplasm | - | INP52 or INP53 | -
PI 3-P phosphatase (1-18:1, 2-16:1), cytoplasm | H2O + 1-phosphatidyl-1D-myo-inositol 3-phosphate (1-18:1, 2-16:1) → 2 H+ + phosphate + 1-phosphatidyl-1D-myo-inositol (1-18:1, 2-16:1) | cytoplasm | - | YMR1 or INP52 or INP53 | -
PI 3,5-P2 phosphatase (1-16:0, 2-18:1), cytoplasm | H2O + 1-phosphatidyl-1D-myo-inositol 3,5-bisphosphate (1-16:0, 2-18:1) → 2 H+ + phosphate + 1-phosphatidyl-1D-myo-inositol 3-phosphate (1-16:0, 2-18:1) | cytoplasm | - | INP52 or INP53 | -
PI 3-P phosphatase (1-16:0, 2-18:1), cytoplasm | H2O + 1-phosphatidyl-1D-myo-inositol 3-phosphate (1-16:0, 2-18:1) → 2 H+ + phosphate + 1-phosphatidyl-1D-myo-inositol (1-16:0, 2-18:1) | cytoplasm | - | YMR1 or INP52 or INP53 | -
PI 3,5-P2 phosphatase (1-16:1, 2-18:1), cytoplasm | H2O + 1-phosphatidyl-1D-myo-inositol 3,5-bisphosphate (1-16:1, 2-18:1) → 2 H+ + phosphate + 1-phosphatidyl-1D-myo-inositol 3-phosphate (1-16:1, 2-18:1) | cytoplasm | - | INP52 or INP53 | -
PI 3-P phosphatase (1-16:1, 2-18:1), cytoplasm | H2O + 1-phosphatidyl-1D-myo-inositol 3-phosphate (1-16:1, 2-18:1) → 2 H+ + phosphate + 1-phosphatidyl-1D-myo-inositol (1-16:1, 2-18:1) | cytoplasm | - | YMR1 or INP52 or INP53 | -
PI 3,5-P2 phosphatase (1-18:0, 2-18:1), cytoplasm | H2O + 1-phosphatidyl-1D-myo-inositol 3,5-bisphosphate (1-18:0, 2-18:1) → 2 H+ + phosphate + 1-phosphatidyl-1D-myo-inositol 3-phosphate (1-18:0, 2-18:1) | cytoplasm | - | INP52 or INP53 | -
PI 3-P phosphatase (1-18:0, 2-18:1), cytoplasm | H2O + 1-phosphatidyl-1D-myo-inositol 3-phosphate (1-18:0, 2-18:1) → 2 H+ + phosphate + 1-phosphatidyl-1D-myo-inositol (1-18:0, 2-18:1) | cytoplasm | - | YMR1 or INP52 or INP53 | -
PI 3,5-P2 phosphatase (1-18:1, 2-18:1), cytoplasm | H2O + 1-phosphatidyl-1D-myo-inositol 3,5-bisphosphate (1-18:1, 2-18:1) → 2 H+ + phosphate + 1-phosphatidyl-1D-myo-inositol 3-phosphate (1-18:1, 2-18:1) | cytoplasm | - | INP52 or INP53 | -
PI 3-P phosphatase (1-18:1, 2-18:1), cytoplasm | H2O + 1-phosphatidyl-1D-myo-inositol 3-phosphate (1-18:1, 2-18:1) → 2 H+ + phosphate + 1-phosphatidyl-1D-myo-inositol (1-18:1, 2-18:1) | cytoplasm | - | YMR1 or INP52 or INP53 | -
PI 4,5-P2 phosphatase (1-16:0, 2-16:1), cytoplasm | H2O + 1-phosphatidyl-1D-myo-inositol 4,5-bisphosphate (1-16:0, 2-16:1) → 2 H+ + phosphate + 1-phosphatidyl-1D-myo-inositol 4-phosphate (1-16:0, 2-16:1) | cytoplasm | - | INP51 or INP52 or INP53 | -
PI 4-P phosphatase (1-16:0, 2-16:1), cytoplasm | H2O + 1-phosphatidyl-1D-myo-inositol 4-phosphate (1-16:0, 2-16:1) → 2 H+ + phosphate + 1-phosphatidyl-1D-myo-inositol (1-16:0, 2-16:1) | cytoplasm | - | INP52 or INP53 | -
PI 4,5-P2 phosphatase (1-16:1, 2-16:1), cytoplasm | H2O + 1-phosphatidyl-1D-myo-inositol 4,5-bisphosphate (1-16:1, 2-16:1) → 2 H+ + phosphate + 1-phosphatidyl-1D-myo-inositol 4-phosphate (1-16:1, 2-16:1) | cytoplasm | - | INP51 or INP52 or INP53 | -
PI 4-P phosphatase (1-16:1, 2-16:1), cytoplasm | H2O + 1-phosphatidyl-1D-myo-inositol 4-phosphate (1-16:1, 2-16:1) → 2 H+ + phosphate + 1-phosphatidyl-1D-myo-inositol (1-16:1, 2-16:1) | cytoplasm | - | INP52 or INP53 | -
PI 4,5-P2 phosphatase (1-18:0, 2-16:1), cytoplasm | H2O + 1-phosphatidyl-1D-myo-inositol 4,5-bisphosphate (1-18:0, 2-16:1) → 2 H+ + phosphate + 1-phosphatidyl-1D-myo-inositol 4-phosphate (1-18:0, 2-16:1) | cytoplasm | - | INP51 or INP52 or INP53 | -
PI 4-P phosphatase (1-18:0, 2-16:1), cytoplasm | H2O + 1-phosphatidyl-1D-myo-inositol 4-phosphate (1-18:0, 2-16:1) → 2 H+ + phosphate + 1-phosphatidyl-1D-myo-inositol (1-18:0, 2-16:1) | cytoplasm | - | INP52 or INP53 | -
PI 4,5-P2 phosphatase (1-18:1, 2-16:1), cytoplasm | H2O + 1-phosphatidyl-1D-myo-inositol 4,5-bisphosphate (1-18:1, 2-16:1) → 2 H+ + phosphate + 1-phosphatidyl-1D-myo-inositol 4-phosphate (1-18:1, 2-16:1) | cytoplasm | - | INP51 or INP52 or INP53 | -
PI 4-P phosphatase (1-18:1, 2-16:1), cytoplasm | H2O + 1-phosphatidyl-1D-myo-inositol 4-phosphate (1-18:1, 2-16:1) → 2 H+ + phosphate + 1-phosphatidyl-1D-myo-inositol (1-18:1, 2-16:1) | cytoplasm | - | INP52 or INP53 | -
PI 4,5-P2 phosphatase (1-16:0, 2-18:1), cytoplasm | H2O + 1-phosphatidyl-1D-myo-inositol 4,5-bisphosphate (1-16:0, 2-18:1) → 2 H+ + phosphate + 1-phosphatidyl-1D-myo-inositol 4-phosphate (1-16:0, 2-18:1) | cytoplasm | - | INP51 or INP52 or INP53 | -
PI 4-P phosphatase (1-16:0, 2-18:1), cytoplasm | H2O + 1-phosphatidyl-1D-myo-inositol 4-phosphate (1-16:0, 2-18:1) → 2 H+ + phosphate + 1-phosphatidyl-1D-myo-inositol (1-16:0, 2-18:1) | cytoplasm | - | INP52 or INP53 | -
PI 4,5-P2 phosphatase (1-16:1, 2-18:1), cytoplasm | H2O + 1-phosphatidyl-1D-myo-inositol 4,5-bisphosphate (1-16:1, 2-18:1) → 2 H+ + phosphate + 1-phosphatidyl-1D-myo-inositol 4-phosphate (1-16:1, 2-18:1) | cytoplasm | - | INP51 or INP52 or INP53 | -
PI 4-P phosphatase (1-16:1, 2-18:1), cytoplasm | H2O + 1-phosphatidyl-1D-myo-inositol 4-phosphate (1-16:1, 2-18:1) → 2 H+ + phosphate + 1-phosphatidyl-1D-myo-inositol (1-16:1, 2-18:1) | cytoplasm | - | INP52 or INP53 | -
PI 4,5-P2 phosphatase (1-18:0, 2-18:1), cytoplasm | H2O + 1-phosphatidyl-1D-myo-inositol 4,5-bisphosphate (1-18:0, 2-18:1) → 2 H+ + phosphate + 1-phosphatidyl-1D-myo-inositol 4-phosphate (1-18:0, 2-18:1) | cytoplasm | - | INP51 or INP52 or INP53 | -
PI 4-P phosphatase (1-18:0, 2-18:1), cytoplasm | H2O + 1-phosphatidyl-1D-myo-inositol 4-phosphate (1-18:0, 2-18:1) → 2 H+ + phosphate + 1-phosphatidyl-1D-myo-inositol (1-18:0, 2-18:1) | cytoplasm | - | INP52 or INP53 | -
PI 4,5-P2 phosphatase (1-18:1, 2-18:1), cytoplasm | H2O + 1-phosphatidyl-1D-myo-inositol 4,5-bisphosphate (1-18:1, 2-18:1) → 2 H+ + phosphate + 1-phosphatidyl-1D-myo-inositol 4-phosphate (1-18:1, 2-18:1) | cytoplasm | - | INP51 or INP52 or INP53 | -
PI 4-P phosphatase (1-18:1, 2-18:1), cytoplasm | H2O + 1-phosphatidyl-1D-myo-inositol 4-phosphate (1-18:1, 2-18:1) → 2 H+ + phosphate + 1-phosphatidyl-1D-myo-inositol (1-18:1, 2-18:1) | cytoplasm | - | INP52 or INP53 | -
PI 4,5-P2 phosphatase (1-16:0, 2-16:1), ER membrane | H2O + 1-phosphatidyl-1D-myo-inositol 4,5-bisphosphate (1-16:0, 2-16:1) → 2 H+ + phosphate + 1-phosphatidyl-1D-myo-inositol 4-phosphate (1-16:0, 2-16:1) | cytoplasm | - | INP54 | -
PI 4,5-P2 phosphatase (1-16:1, 2-16:1), ER membrane | H2O + 1-phosphatidyl-1D-myo-inositol 4,5-bisphosphate (1-16:1, 2-16:1) → 2 H+ + phosphate + 1-phosphatidyl-1D-myo-inositol 4-phosphate (1-16:1, 2-16:1) | cytoplasm | - | INP54 | -
PI 4,5-P2 phosphatase (1-18:0, 2-16:1), ER membrane | H2O + 1-phosphatidyl-1D-myo-inositol 4,5-bisphosphate (1-18:0, 2-16:1) → 2 H+ + phosphate + 1-phosphatidyl-1D-myo-inositol 4-phosphate (1-18:0, 2-16:1) | cytoplasm | - | INP54 | -
PI 4,5-P2 phosphatase (1-18:1, 2-16:1), ER membrane | H2O + 1-phosphatidyl-1D-myo-inositol 4,5-bisphosphate (1-18:1, 2-16:1) → 2 H+ + phosphate + 1-phosphatidyl-1D-myo-inositol 4-phosphate (1-18:1, 2-16:1) | cytoplasm | - | INP54 | -
PI 4,5-P2 phosphatase (1-16:0, 2-18:1), ER membrane | H2O + 1-phosphatidyl-1D-myo-inositol 4,5-bisphosphate (1-16:0, 2-18:1) → 2 H+ + phosphate + 1-phosphatidyl-1D-myo-inositol 4-phosphate (1-16:0, 2-18:1) | cytoplasm | - | INP54 | -
PI 4,5-P2 phosphatase (1-16:1, 2-18:1), ER membrane | H2O + 1-phosphatidyl-1D-myo-inositol 4,5-bisphosphate (1-16:1, 2-18:1) → 2 H+ + phosphate + 1-phosphatidyl-1D-myo-inositol 4-phosphate (1-16:1, 2-18:1) | cytoplasm | - | INP54 | -
PI 4,5-P2 phosphatase (1-18:0, 2-18:1), ER membrane | H2O + 1-phosphatidyl-1D-myo-inositol 4,5-bisphosphate (1-18:0, 2-18:1) → 2 H+ + phosphate + 1-phosphatidyl-1D-myo-inositol 4-phosphate (1-18:0, 2-18:1) | cytoplasm | - | INP54 | -
PI 4,5-P2 phosphatase (1-18:1, 2-18:1), ER membrane | H2O + 1-phosphatidyl-1D-myo-inositol 4,5-bisphosphate (1-18:1, 2-18:1) → 2 H+ + phosphate + 1-phosphatidyl-1D-myo-inositol 4-phosphate (1-18:1, 2-18:1) | cytoplasm | - | INP54 | -
PI 4-P 5-kinase (1-16:0, 2-16:1), cell envelope | H+ + ATP + 1-phosphatidyl-1D-myo-inositol 4-phosphate (1-16:0, 2-16:1) → ADP + 1-phosphatidyl-1D-myo-inositol 4,5-bisphosphate (1-16:0, 2-16:1) | cytoplasm | - | MSS4 | -
PI 4,5-P2 phosphatase (1-16:0, 2-16:1), cell envelope | 1-phosphatidyl-1D-myo-inositol 4,5-bisphosphate (1-16:0, 2-16:1) + H2O → 2 H+ + 1-phosphatidyl-1D-myo-inositol 4-phosphate (1-16:0, 2-16:1) + phosphate | cytoplasm | - | INP51 or INP52 or INP53 | -
PI 4-P phosphatase (1-16:0, 2-16:1), cell envelope | 1-phosphatidyl-1D-myo-inositol 4-phosphate (1-16:0, 2-16:1) + H2O → 2 H+ + 1-phosphatidyl-1D-myo-inositol (1-16:0, 2-16:1) + phosphate | cytoplasm | - | INP52 or INP53 | -
PI 4-P 5-kinase (1-16:1, 2-16:1), cell envelope | H+ + ATP + 1-phosphatidyl-1D-myo-inositol 4-phosphate (1-16:1, 2-16:1) → ADP + 1-phosphatidyl-1D-myo-inositol 4,5-bisphosphate (1-16:1, 2-16:1) | cytoplasm | - | MSS4 | -
PI 4,5-P2 phosphatase (1-16:1, 2-16:1), cell envelope | 1-phosphatidyl-1D-myo-inositol 4,5-bisphosphate (1-16:1, 2-16:1) + H2O → 2 H+ + 1-phosphatidyl-1D-myo-inositol 4-phosphate (1-16:1, 2-16:1) + phosphate | cytoplasm | - | INP51 or INP52 or INP53 | -
PI 4-P phosphatase (1-16:1, 2-16:1), cell envelope | 1-phosphatidyl-1D-myo-inositol 4-phosphate (1-16:1, 2-16:1) + H2O → 2 H+ + 1-phosphatidyl-1D-myo-inositol (1-16:1, 2-16:1) + phosphate | cytoplasm | - | INP52 or INP53 | -
PI 4-P 5-kinase (1-18:0, 2-16:1), cell envelope | H+ + ATP + 1-phosphatidyl-1D-myo-inositol 4-phosphate (1-18:0, 2-16:1) → ADP + 1-phosphatidyl-1D-myo-inositol 4,5-bisphosphate (1-18:0, 2-16:1) | cytoplasm | - | MSS4 | -
PI 4,5-P2 phosphatase (1-18:0, 2-16:1), cell envelope | 1-phosphatidyl-1D-myo-inositol 4,5-bisphosphate (1-18:0, 2-16:1) + H2O → 2 H+ + 1-phosphatidyl-1D-myo-inositol 4-phosphate (1-18:0, 2-16:1) + phosphate | cytoplasm | - | INP51 or INP52 or INP53 | -
PI 4-P phosphatase (1-18:0, 2-16:1), cell envelope | 1-phosphatidyl-1D-myo-inositol 4-phosphate (1-18:0, 2-16:1) + H2O → 2 H+ + 1-phosphatidyl-1D-myo-inositol (1-18:0, 2-16:1) + phosphate | cytoplasm | - | INP52 or INP53 | -
PI 4-P 5-kinase (1-18:1, 2-16:1), cell envelope | H+ + ATP + 1-phosphatidyl-1D-myo-inositol 4-phosphate (1-18:1, 2-16:1) → ADP + 1-phosphatidyl-1D-myo-inositol 4,5-bisphosphate (1-18:1, 2-16:1) | cytoplasm | - | MSS4 | -
PI 4,5-P2 phosphatase (1-18:1, 2-16:1), cell envelope | 1-phosphatidyl-1D-myo-inositol 4,5-bisphosphate (1-18:1, 2-16:1) + H2O → 2 H+ + 1-phosphatidyl-1D-myo-inositol 4-phosphate (1-18:1, 2-16:1) + phosphate | cytoplasm | - | INP51 or INP52 or INP53 | -
PI 4-P phosphatase (1-18:1, 2-16:1), cell envelope | 1-phosphatidyl-1D-myo-inositol 4-phosphate (1-18:1, 2-16:1) + H2O → 2 H+ + 1-phosphatidyl-1D-myo-inositol (1-18:1, 2-16:1) + phosphate | cytoplasm | - | INP52 or INP53 | -
PI 4-P 5-kinase (1-16:0, 2-18:1), cell envelope | H+ + ATP + 1-phosphatidyl-1D-myo-inositol 4-phosphate (1-16:0, 2-18:1) → ADP + 1-phosphatidyl-1D-myo-inositol 4,5-bisphosphate (1-16:0, 2-18:1) | cytoplasm | - | MSS4 | -
PI 4,5-P2 phosphatase (1-16:0, 2-18:1), cell envelope | 1-phosphatidyl-1D-myo-inositol 4,5-bisphosphate (1-16:0, 2-18:1) + H2O → 2 H+ + 1-phosphatidyl-1D-myo-inositol 4-phosphate (1-16:0, 2-18:1) + phosphate | cytoplasm | - | INP51 or INP52 or INP53 | -
PI 4-P phosphatase (1-16:0, 2-18:1), cell envelope | 1-phosphatidyl-1D-myo-inositol 4-phosphate (1-16:0, 2-18:1) + H2O → 2 H+ + 1-phosphatidyl-1D-myo-inositol (1-16:0, 2-18:1) + phosphate | cytoplasm | - | INP52 or INP53 | -
PI 4-P 5-kinase (1-16:1, 2-18:1), cell envelope | H+ + ATP + 1-phosphatidyl-1D-myo-inositol 4-phosphate (1-16:1, 2-18:1) → ADP + 1-phosphatidyl-1D-myo-inositol 4,5-bisphosphate (1-16:1, 2-18:1) | cytoplasm | - | MSS4 | -
PI 4,5-P2 phosphatase (1-16:1, 2-18:1), cell envelope | 1-phosphatidyl-1D-myo-inositol 4,5-bisphosphate (1-16:1, 2-18:1) + H2O → 2 H+ + 1-phosphatidyl-1D-myo-inositol 4-phosphate (1-16:1, 2-18:1) + phosphate | cytoplasm | - | INP51 or INP52 or INP53 | -
PI 4-P phosphatase (1-16:1, 2-18:1), cell envelope | 1-phosphatidyl-1D-myo-inositol 4-phosphate (1-16:1, 2-18:1) + H2O → 2 H+ + 1-phosphatidyl-1D-myo-inositol (1-16:1, 2-18:1) + phosphate | cytoplasm | - | INP52 or INP53 | -
PI 4-P 5-kinase (1-18:1, 2-18:1), cell envelope | H+ + ATP + 1-phosphatidyl-1D-myo-inositol 4-phosphate (1-18:1, 2-18:1) → ADP + 1-phosphatidyl-1D-myo-inositol 4,5-bisphosphate (1-18:1, 2-18:1) | cytoplasm | - | MSS4 | -
PI 4,5-P2 phosphatase (1-18:1, 2-18:1), cell envelope | 1-phosphatidyl-1D-myo-inositol 4,5-bisphosphate (1-18:1, 2-18:1) + H2O → 2 H+ + 1-phosphatidyl-1D-myo-inositol 4-phosphate (1-18:1, 2-18:1) + phosphate | cytoplasm | - | INP51 or INP52 or INP53 | -
PI 4-P phosphatase (1-18:1, 2-18:1), cell envelope | 1-phosphatidyl-1D-myo-inositol 4-phosphate (1-18:1, 2-18:1) + H2O → 2 H+ + 1-phosphatidyl-1D-myo-inositol (1-18:1, 2-18:1) + phosphate | cytoplasm | - | INP52 or INP53 | -

Genes: VIP1, DDP1, INM2, INM1, INO1, PIS1, LSB6, STT4, PIK1, MSS4, INP52, INP53, YMR1, INP51, INP54

Subsystem: Inositol phosphate metabolism